A_muciniphila_BAA835 (cumbof/muODE): L-asparagine degradation I
Organism: an organism or community that the file does not name
4 reactions and 1 gene.

1. L-Glutamine amidohydrolase, EC 3.5.1.38, 3.5.1.2
   H2O + L-Glutamine -> NH3 + L-Glutamate  (cytosol)
   Genes: NC_010655_1_39

2. L-Asparagine amidohydrolase, EC 3.5.1.38, 3.5.1.2
   H2O + L-Asparagine -> NH3 + L-Aspartate  (cytosol)
   Genes: NC_010655_1_39

3. L-Aspartate ammonia-lyase, EC 3.5.1.38, 3.5.1.2
   L-Aspartate -> NH3 + Fumarate  (cytosol)
   Genes: NC_010655_1_39

4. D-Glutamine amidohydrolase, EC 3.5.1.38, 3.5.1.2
   H2O + D-Glutamine -> NH3 + D-Glutamate  (cytosol)
   Genes: NC_010655_1_39